Cardiolipin Biosynthesis CL(14:0/22:6(4Z,7Z,10Z,13Z,16Z,19Z)/18:2(9Z,12Z)/18:2(9Z,12Z)) (SMP0221407)

Organism: Homo sapiens
Category: Metabolic

Summary:
Cardiolipin (CL) is an important component of the inner mitochondrial membrane where it constitutes about 20% of the total lipid composition. It is essential for the optimal function of numerous enzymes that are involved in mitochondrial energy metabolism (Wikipedia). Cardiolipin biosynthesis occurs mainly in the mitochondria, but there also exists an alternative synthesis route for CDP-diacylglycerol that takes place in the endoplasmic reticulum. This second route may supplement this pathway. All membrane-localized enzymes are coloured dark green in the image. First, dihydroxyacetone phosphate (or glycerone phosphate) from glycolysis is used by the cytosolic enzyme glycerol-3-phosphate dehydrogenase [NAD(+)] to synthesize sn-glycerol 3-phosphate. Second, the mitochondrial outer membrane enzyme glycerol-3-phosphate acyltransferase esterifies an acyl-group to the sn-1 position of sn-glycerol 3-phosphate to form 1-acyl-sn-glycerol 3-phosphate (lysophosphatidic acid or LPA). Third, the enzyme 1-acyl-sn-glycerol-3-phosphate acyltransferase converts LPA into phosphatidic acid (PA or 1,2-diacyl-sn-glycerol 3-phosphate) by esterifying an acyl-group to the sn-2 position of the glycerol backbone. PA is then transferred to the inner mitochondrial membrane to continue cardiolipin synthesis. Fourth, magnesium-dependent phosphatidate cytidylyltransferase catalyzes the conversion of PA into CDP-diacylglycerol. Fifth, CDP-diacylglycerol--glycerol-3-phosphate 3-phosphatidyltransferase synthesizes phosphatidylglycerophosphate (PGP). Sixth, phosphatidylglycerophosphatase and protein-tyrosine phosphatase dephosphorylates PGP to form phosphatidylglycerol (PG). Last, cardiolipin synthase catalyzes the synthesis of cardiolipin by transferring a phosphatidyl group from a second CDP-diacylglycerol to PG. It requires a divalent metal cation cofactor.

Reactions among these elements:
1. Dihydroxyacetone phosphate + NADH => Glycerol 3-phosphate + NAD; catalysed by Glycerol-3-phosphate dehydrogenase [NAD(+)], cytoplasmic (GPD1)
2. CDP-DG(14:0/18:1(9Z)) + Glycerol 3-phosphate => PGP(14:0/18:1(9Z)) + Cytidine monophosphate; catalysed by CDP-diacylglycerol--glycerol-3-phosphate 3-phosphatidyltransferase, mitochondrial
3. Tetradecanoyl-CoA  + Glycerol 3-phosphate => Coenzyme A + LysoPA(14:0/0:0); catalysed by Glycerol-3-phosphate acyltransferase (GPAM), glycerol-3-phosphate acyltransferase
4. LysoPA(14:0/0:0) + Oleoyl-CoA => Coenzyme A + PA(14:0/18:1(9Z)); catalysed by 1-Acyl-sn-glycerol-3-phosphate acyltransferase epsilon

Proteins:
Glycerol-3-phosphate dehydrogenase [NAD(+)], cytoplasmic (GPD1, P21695); 1-Acyl-sn-glycerol-3-phosphate acyltransferase epsilon (AGPAT5, Q9NUQ2); Phosphatidate cytidylyltransferase 2 (CDS2, O95674); CDP-diacylglycerol--glycerol-3-phosphate 3-phosphatidyltransferase, mitochondrial (PGS1, Q32NB8); Phosphatidylglycerophosphatase and protein-tyrosine phosphatase 1 (PTPMT1, Q8WUK0); Cardiolipin synthase (CRLS1, Q9UJA2); Glycerol-3-phosphate acyltransferase

Genes in the diagram:
GPAM

Metabolites:
CDP-DG(14:0/18:1(9Z)); Coenzyme A; Cytidine monophosphate; Cytidine triphosphate; Dihydroxyacetone phosphate; Glycerol 3-phosphate; Hydrogen Ion; LysoPA(14:0/0:0); NAD; NADH; Oleoyl-CoA; PA(14:0/18:1(9Z)); PG(16:0/16:0); PGP(14:0/18:1(9Z)); Phosphate; Pyrophosphate; Tetradecanoyl-CoA ; Water

References:
PMID 16678169, PMID 21173190, PMID 22409430, PMID 18238778, PMID 16460752, PMID 24549054, PMID 7772607, PMID 14702039, PMID 17974005